Path2Models BMID000000140632: Carotenoid biosynthesis
Organism: Prochlorococcus marinus (strain AS9601)
25 reactions and 7 genes.
The model assigns no subsystems; reactions are grouped by the KEGG pathway of their KEGG reaction, so a group may be only a fragment of its pathway. Arrows are two-way because the pipeline did not curate directions.

- (2'S)-Deoxymyxol 2'-(2,4-di-O-methyl-alpha-L-fucoside) <-> myxol-2'-dimethyl-fucoside in the intracellular. R07554 (EC 1.14.13.-), encoded by A9601_02571. KEGG R07554.
- (2'S)-Deoxymyxol 2'-alpha-L-fucoside <-> myxol-2' fucoside in the intracellular. R07556 (EC 1.14.13.-), encoded by A9601_02571. KEGG R07556.
- lycopene <-> gamma-carotene in the intracellular. carotenoid beta-end group lyase (decyclizing) (EC 5.5.1.19), encoded by A9601_11691. KEGG R05341.
- all-trans-beta-carotene <-> gamma-carotene in the intracellular. carotenoid beta-end group lyase (decyclizing) (EC 5.5.1.19), encoded by A9601_11691. KEGG R03824.
- lycopene <-> delta-carotene in the intracellular. carotenoid psi-end group lyase (decyclizing) (EC 5.5.1.18), encoded by A9601_06891. KEGG R06963.
- delta-carotene <-> epsilon-carotene in the intracellular. carotenoid psi-end group lyase (decyclizing) (EC 5.5.1.18), encoded by A9601_06891. KEGG R07840.
- delta-carotene <-> alpha-carotene in the intracellular. carotenoid beta-end group lyase (decyclizing) (EC 5.5.1.-, 5.5.1.19), encoded by A9601_11691. KEGG R06962.
- H2O + NAD(+) + zeinoxanthin <-> H(+) + NADH(2-) + alpha-carotene + dioxygen in the intracellular. alpha-carotene,NADH:oxygen 3-oxidoreductase (EC 1.14.13.129), encoded by A9601_02571. KEGG R07530.
- beta-cryptoxanthin + H2O + NAD(+) <-> H(+) + NADH(2-) + dioxygen + all-trans-beta-carotene in the intracellular. beta-carotene,NADH:oxygen 3-oxidoreductase (EC 1.14.13.129), encoded by A9601_02571. KEGG R07558.
- H2O + zeaxanthin + NAD(+) <-> H(+) + NADH(2-) + beta-cryptoxanthin + dioxygen in the intracellular. beta-cryptoxanthin,NADH:oxygen 3'-oxidoreductase (EC 1.14.13.129), encoded by A9601_02571. KEGG R07559.
- H2O + 3'-hydroxyechinenone + NAD(+) <-> H(+) + NADH(2-) + echinenone + dioxygen in the intracellular. echinenone,NADH:oxygen 3'-oxidoreductase (EC 1.14.13.129), encoded by A9601_02571. KEGG R07561.
- 2 H2O + lycopene + an oxidized electron acceptor <-> AH2 + dioxygen + neurosporene in the intracellular. Neurosporene, hydrogen-donor:oxygen oxidoreductase (EC 1.3.5.6, 1.3.99.26, 1.3.99.30, 1.3.99.31), encoded by A9601_01331. KEGG R04800.
- 2 H2O + an oxidized electron acceptor + neurosporene <-> all-trans-zeta-carotene + AH2 + dioxygen in the intracellular. zeta-Carotene, hydrogen-donor:oxygen oxidoreductase (EC 1.3.5.6, 1.3.99.26, 1.3.99.28, 1.3.99.30, 1.3.99.31), encoded by A9601_01331. KEGG R04798.
- all-trans-zeta-carotene + AH2 <-> all-trans-phytofluene + an oxidized electron acceptor in the intracellular. 15-cis-phytoene:acceptor oxidoreductase (EC 1.3.5.5, 1.3.99.-, 1.3.99.28, 1.3.99.29, 1.3.99.30, 1.3.99.31), encoded by A9601_01611. KEGG R04787.
- all-trans-phytofluene + AH2 <-> all-trans-phytoene + an oxidized electron acceptor in the intracellular. 15-cis-phytoene:plastoquinone oxidoreductase (EC 1.3.5.5), encoded by A9601_01611. KEGG R04786.
- diphosphate(3-) + all-trans-phytoene <-> (1R,2R,3R)-prephytoene diphosphate in the intracellular. prephytoene diphosphate:geranylgeranyl-diphosphate geranylgeranyltransferase (EC 2.5.1.32, 2.5.1.99), encoded by A9601_01601. KEGG R07270.
- diphosphate(3-) + 15-cis-phytoene <-> (1R,2R,3R)-prephytoene diphosphate in the intracellular. prephytoene diphosphate:geranylgeranyl-diphosphate geranylgeranyltransferase (EC 2.5.1.32), encoded by A9601_01601. KEGG R04218.
- 2 Geranylgeranyl diphosphate <-> diphosphate(3-) + (1R,2R,3R)-prephytoene diphosphate in the intracellular. Geranylgeranyl-diphosphate:geranylgeranyl-diphosphate geranylgeranyltransferase (EC 2.5.1.32, 2.5.1.99), encoded by A9601_01601. KEGG R02065.
- neurosporene <-> beta-zeacarotene in the intracellular. carotenoid beta-end group lyase (decyclizing) (EC 5.5.1.-, 5.5.1.19), encoded by A9601_11691. KEGG R04801.
- beta-zeacarotene <-> 7,8-Dihydro-beta-carotene in the intracellular. carotenoid beta-end group lyase (decyclizing) (EC 5.5.1.19), encoded by A9601_11691. KEGG R07856.
- a quinone + 9,9'-di-cis-zeta-carotene <-> a quinol + 7,9,9'-tri-cis-neurosporene in the intracellular. 9,9'-dicis-zeta-carotene:quinone oxidoreductase (EC 1.3.5.6), encoded by A9601_01331. KEGG R09656.
- a quinone + 7,9,9'-tri-cis-neurosporene <-> 7,7',9,9'-tetra-cis-lycopene + a quinol in the intracellular. 7,9,9'-tricis-neurosporene:quinone oxidoreductase (EC 1.3.5.6), encoded by A9601_01331. KEGG R09658.
- lycopene <-> 7,7',9,9'-tetra-cis-lycopene in the intracellular. 7,9,7',9'-tetracis-lycopene cis-trans-isomerase (EC 5.2.1.13), encoded by A9601_12211. KEGG R07512.
- 15-cis-phytoene + Plastoquinone <-> 15,9'-di-cis-phytofluene + Plastoquinol in the intracellular. 15-cis-phytoene:plastoquinone oxidoreductase (EC 1.3.5.5), encoded by A9601_01611. KEGG R09653.
- 9,9',15-tri-cis-zeta-carotene + Plastoquinol <-> 15,9'-di-cis-phytofluene + Plastoquinone in the intracellular. 15,9'-dicis-phytofluene:plastoquinone oxidoreductase (EC 1.3.5.5), encoded by A9601_01611. KEGG R09654.